# Arf-GAP with coiled-coil, ANK repeat and PH domain-containing protein 1 (gene ACAP1, UniProt Q15027, HMDBP08327, locus 17p13.1); also called Centaurin-beta-1, Cnt-b1 (part 4 of 12)

Organism: Homo sapiens

## Associated metabolites
PA(19:0/22:6(4Z,8Z,10Z,13Z,16Z,19Z)-OH(7)); PA(19:0/22:6(5Z,7Z,10Z,13Z,16Z,19Z)-OH(4)); PA(19:0/22:6(5Z,8E,10Z,13Z,15E,19Z)-2OH(7S, 17S)); PA(19:0/5-iso PGF2VI); PA(19:0/6 keto-PGF1alpha); PA(19:0/a-21:0); PA(19:0/a-25:0); PA(19:0/i-20:0); PA(19:0/i-21:0); PA(19:0/i-22:0); PA(19:0/i-24:0); PA(19:0/LTE4); PA(19:0/PGD1); PA(19:0/PGD2); PA(19:0/PGE1); PA(19:0/PGE2); PA(19:0/PGF1alpha); PA(19:0/PGF2alpha); PA(19:0/PGJ2); PA(19:0/TXB2); PA(19:2(10Z,13Z)/18:1(12Z)-2OH(9,10)); PA(19:2(10Z,13Z)/18:1(12Z)-O(9S,10R)); PA(19:2(10Z,13Z)/18:1(9Z)-O(12,13)); PA(19:2(10Z,13Z)/18:2(10E,12Z)+=O(9)); PA(19:2(10Z,13Z)/18:2(9Z,11E)+=O(13)); PA(19:2(10Z,13Z)/18:3(10,12,15)-OH(9)); PA(19:2(10Z,13Z)/18:3(9,11,15)-OH(13)); PA(19:2(10Z,13Z)/20:3(5Z,11Z,14Z)-O(8,9)); PA(19:2(10Z,13Z)/20:3(5Z,8Z,11Z)-O(14R,15S)); PA(19:2(10Z,13Z)/20:3(5Z,8Z,14Z)-O(11S,12R)); PA(19:2(10Z,13Z)/20:3(6,8,11)-OH(5)); PA(19:2(10Z,13Z)/20:3(8Z,11Z,14Z)-2OH(5,6)); PA(19:2(10Z,13Z)/20:3(8Z,11Z,14Z)-O(5,6)); PA(19:2(10Z,13Z)/20:4(5E,8Z,12Z,14Z)-OH(11R)); PA(19:2(10Z,13Z)/20:4(5Z,7E,11Z,14Z)-OH(9)); PA(19:2(10Z,13Z)/20:4(5Z,8Z,10E,14Z)-OH(12S)); PA(19:2(10Z,13Z)/20:4(5Z,8Z,11Z,13E)+=O(15)); PA(19:2(10Z,13Z)/20:4(5Z,8Z,11Z,13E)-OH(15S)); PA(19:2(10Z,13Z)/20:4(5Z,8Z,11Z,14Z)-OH(16R)); PA(19:2(10Z,13Z)/20:4(5Z,8Z,11Z,14Z)-OH(17)); PA(19:2(10Z,13Z)/20:4(5Z,8Z,11Z,14Z)-OH(18R)); PA(19:2(10Z,13Z)/20:4(5Z,8Z,11Z,14Z)-OH(19S)); PA(19:2(10Z,13Z)/20:4(5Z,8Z,11Z,14Z)-OH(20)); PA(19:2(10Z,13Z)/20:4(6E,8Z,11Z,13E)-2OH(5S,15S)); PA(19:2(10Z,13Z)/20:4(6E,8Z,11Z,14Z)+=O(5)); PA(19:2(10Z,13Z)/20:4(6E,8Z,11Z,14Z)-OH(5S)); PA(19:2(10Z,13Z)/20:4(6Z,8E,10E,14Z)-2OH(5S,12R)); PA(19:2(10Z,13Z)/20:4(7E,9E,11Z,13E)-3OH(5S,6R,15S)); PA(19:2(10Z,13Z)/20:4(8Z,11Z,14Z,17Z)-2OH(5S,6R)); PA(19:2(10Z,13Z)/20:5(5Z,8Z,10E,14Z,17Z)-OH(12)); PA(19:2(10Z,13Z)/20:5(5Z,8Z,11Z,14Z,16E)-OH(18)); PA(19:2(10Z,13Z)/20:5(5Z,8Z,11Z,14Z,16E)-OH(18R)); PA(19:2(10Z,13Z)/20:5(6E,8Z,11Z,14Z,17Z)-OH(5)); PA(19:2(10Z,13Z)/20:5(7Z,9Z,11E,13E,17Z)-3OH(5,6,15)); PA(19:2(10Z,13Z)/22:5(4Z,7Z,10Z,13Z,19Z)-O(16,17)); PA(19:2(10Z,13Z)/22:6(4Z,7Z,10Z,12E,16Z,19Z)-OH(14)); PA(19:2(10Z,13Z)/22:6(4Z,7Z,10Z,13E,15E,19Z)-OH(17)); PA(19:2(10Z,13Z)/22:6(4Z,7Z,11E,13Z,15E,19Z)-2OH(10S,17)); PA(19:2(10Z,13Z)/22:6(4Z,8Z,10Z,13Z,16Z,19Z)-OH(7)); PA(19:2(10Z,13Z)/22:6(5Z,7Z,10Z,13Z,16Z,19Z)-OH(4)); PA(19:2(10Z,13Z)/22:6(5Z,8E,10Z,13Z,15E,19Z)-2OH(7S, 17S)); PA(19:2(10Z,13Z)/5-iso PGF2VI); PA(19:2(10Z,13Z)/6 keto-PGF1alpha); PA(19:2(10Z,13Z)/LTE4); PA(19:2(10Z,13Z)/PGD1); PA(19:2(10Z,13Z)/PGD2); PA(19:2(10Z,13Z)/PGE1); PA(19:2(10Z,13Z)/PGE2); PA(19:2(10Z,13Z)/PGF1alpha); PA(19:2(10Z,13Z)/PGF2alpha); PA(19:2(10Z,13Z)/PGJ2); PA(19:2(10Z,13Z)/TXB2); PA(20:0/10:0); PA(20:0/12:0); PA(20:0/13:0); PA(20:0/14:0); PA(20:0/14:1(9Z)); PA(20:0/15:0); PA(20:0/16:0); PA(20:0/16:1(9Z)); PA(20:0/17:0); PA(20:0/18:0); PA(20:0/18:1(11Z)); PA(20:0/18:1(12Z)-2OH(9,10)); PA(20:0/18:1(12Z)-O(9S,10R)); PA(20:0/18:1(9Z)); PA(20:0/18:1(9Z)-O(12,13)); PA(20:0/18:2(10E,12Z)+=O(9)); PA(20:0/18:2(9Z,11E)+=O(13)); PA(20:0/18:2(9Z,12Z)); PA(20:0/18:3(10,12,15)-OH(9)); PA(20:0/18:3(6Z,9Z,12Z)); PA(20:0/18:3(9,11,15)-OH(13)); PA(20:0/18:3(9Z,12Z,15Z)); PA(20:0/18:4(6Z,9Z,12Z,15Z)); PA(20:0/19:0); PA(20:0/20:0); PA(20:0/20:1(11Z)); PA(20:0/20:2(11Z,14Z)); PA(20:0/20:3(5Z,11Z,14Z)-O(8,9)); PA(20:0/20:3(5Z,8Z,11Z)); PA(20:0/20:3(5Z,8Z,11Z)-O(14R,15S)); PA(20:0/20:3(5Z,8Z,14Z)-O(11S,12R)); PA(20:0/20:3(6,8,11)-OH(5)); PA(20:0/20:3(8Z,11Z,14Z)); PA(20:0/20:3(8Z,11Z,14Z)-2OH(5,6)); PA(20:0/20:3(8Z,11Z,14Z)-O(5,6)); PA(20:0/20:4(5E,8Z,12Z,14Z)-OH(11R)); PA(20:0/20:4(5Z,7E,11Z,14Z)-OH(9)); PA(20:0/20:4(5Z,8Z,10E,14Z)-OH(12S)); PA(20:0/20:4(5Z,8Z,11Z,13E)+=O(15)); PA(20:0/20:4(5Z,8Z,11Z,13E)-OH(15S)); PA(20:0/20:4(5Z,8Z,11Z,14Z)); PA(20:0/20:4(5Z,8Z,11Z,14Z)-OH(16R)); PA(20:0/20:4(5Z,8Z,11Z,14Z)-OH(17)); PA(20:0/20:4(5Z,8Z,11Z,14Z)-OH(18R)); PA(20:0/20:4(5Z,8Z,11Z,14Z)-OH(19S)); PA(20:0/20:4(5Z,8Z,11Z,14Z)-OH(20)); PA(20:0/20:4(6E,8Z,11Z,13E)-2OH(5S,15S)); PA(20:0/20:4(6E,8Z,11Z,14Z)+=O(5)); PA(20:0/20:4(6E,8Z,11Z,14Z)-OH(5S)); PA(20:0/20:4(6Z,8E,10E,14Z)-2OH(5S,12R)); PA(20:0/20:4(7E,9E,11Z,13E)-3OH(5S,6R,15S)); PA(20:0/20:4(8Z,11Z,14Z,17Z)); PA(20:0/20:4(8Z,11Z,14Z,17Z)-2OH(5S,6R)); PA(20:0/20:5(5Z,8Z,10E,14Z,17Z)-OH(12)); PA(20:0/20:5(5Z,8Z,11Z,14Z,16E)-OH(18)); PA(20:0/20:5(5Z,8Z,11Z,14Z,16E)-OH(18R)); PA(20:0/20:5(5Z,8Z,11Z,14Z,17Z)); PA(20:0/20:5(6E,8Z,11Z,14Z,17Z)-OH(5)); PA(20:0/20:5(7Z,9Z,11E,13E,17Z)-3OH(5,6,15)); PA(20:0/21:0); PA(20:0/22:0); PA(20:0/22:1(13Z)); PA(20:0/22:2(13Z,16Z)); PA(20:0/22:4(7Z,10Z,13Z,16Z)); PA(20:0/22:5(4Z,7Z,10Z,13Z,16Z)); PA(20:0/22:5(4Z,7Z,10Z,13Z,19Z)-O(16,17)); PA(20:0/22:5(7Z,10Z,13Z,16Z,19Z)); PA(20:0/22:6(4Z,7Z,10Z,12E,16Z,19Z)-OH(14)); PA(20:0/22:6(4Z,7Z,10Z,13E,15E,19Z)-OH(17)); PA(20:0/22:6(4Z,7Z,10Z,13Z,16Z,19Z)); PA(20:0/22:6(4Z,7Z,11E,13Z,15E,19Z)-2OH(10S,17)); PA(20:0/22:6(4Z,8Z,10Z,13Z,16Z,19Z)-OH(7)); PA(20:0/22:6(5Z,7Z,10Z,13Z,16Z,19Z)-OH(4)); PA(20:0/22:6(5Z,8E,10Z,13Z,15E,19Z)-2OH(7S, 17S)); PA(20:0/24:0); PA(20:0/24:1(15Z)); PA(20:0/5-iso PGF2VI); PA(20:0/6 keto-PGF1alpha); PA(20:0/8:0); PA(20:0/a-13:0); PA(20:0/a-15:0); PA(20:0/a-17:0); PA(20:0/a-21:0); PA(20:0/a-25:0); PA(20:0/i-12:0); PA(20:0/i-13:0); PA(20:0/i-14:0); PA(20:0/i-15:0); PA(20:0/i-16:0); PA(20:0/i-17:0); PA(20:0/i-18:0); PA(20:0/i-19:0); PA(20:0/i-20:0); PA(20:0/i-21:0); PA(20:0/i-22:0); PA(20:0/i-24:0); PA(20:0/LTE4); PA(20:0/PGD1); PA(20:0/PGD2); PA(20:0/PGE1); PA(20:0/PGE2); PA(20:0/PGF1alpha); PA(20:0/PGF2alpha); PA(20:0/PGJ2); PA(20:0/TXB2); PA(20:1(11Z)/14:0); PA(20:1(11Z)/14:1(9Z)); PA(20:1(11Z)/15:0); PA(20:1(11Z)/16:0); PA(20:1(11Z)/16:1(9Z)); PA(20:1(11Z)/18:0); PA(20:1(11Z)/18:1(11Z)); PA(20:1(11Z)/18:1(12Z)-2OH(9,10)); PA(20:1(11Z)/18:1(12Z)-O(9S,10R)); PA(20:1(11Z)/18:1(9Z)); PA(20:1(11Z)/18:1(9Z)-O(12,13)); PA(20:1(11Z)/18:2(10E,12Z)+=O(9)); PA(20:1(11Z)/18:2(9Z,11E)+=O(13)); PA(20:1(11Z)/18:2(9Z,12Z)); PA(20:1(11Z)/18:3(10,12,15)-OH(9)); PA(20:1(11Z)/18:3(6Z,9Z,12Z)); PA(20:1(11Z)/18:3(9,11,15)-OH(13)); PA(20:1(11Z)/18:3(9Z,12Z,15Z)); PA(20:1(11Z)/18:4(6Z,9Z,12Z,15Z)); PA(20:1(11Z)/20:0); PA(20:1(11Z)/20:1(11Z)); PA(20:1(11Z)/20:2(11Z,14Z)); PA(20:1(11Z)/20:3(5Z,11Z,14Z)-O(8,9)); PA(20:1(11Z)/20:3(5Z,8Z,11Z)); PA(20:1(11Z)/20:3(5Z,8Z,11Z)-O(14R,15S)); PA(20:1(11Z)/20:3(5Z,8Z,14Z)-O(11S,12R)); PA(20:1(11Z)/20:3(6,8,11)-OH(5)); PA(20:1(11Z)/20:3(8Z,11Z,14Z)); PA(20:1(11Z)/20:3(8Z,11Z,14Z)-2OH(5,6)); PA(20:1(11Z)/20:3(8Z,11Z,14Z)-O(5,6)); PA(20:1(11Z)/20:4(5E,8Z,12Z,14Z)-OH(11R)); PA(20:1(11Z)/20:4(5Z,7E,11Z,14Z)-OH(9)); PA(20:1(11Z)/20:4(5Z,8Z,10E,14Z)-OH(12S)); PA(20:1(11Z)/20:4(5Z,8Z,11Z,13E)+=O(15)); PA(20:1(11Z)/20:4(5Z,8Z,11Z,13E)-OH(15S)); PA(20:1(11Z)/20:4(5Z,8Z,11Z,14Z)); PA(20:1(11Z)/20:4(5Z,8Z,11Z,14Z)-OH(16R)); PA(20:1(11Z)/20:4(5Z,8Z,11Z,14Z)-OH(17)); PA(20:1(11Z)/20:4(5Z,8Z,11Z,14Z)-OH(18R)); PA(20:1(11Z)/20:4(5Z,8Z,11Z,14Z)-OH(19S)); PA(20:1(11Z)/20:4(5Z,8Z,11Z,14Z)-OH(20)); PA(20:1(11Z)/20:4(6E,8Z,11Z,13E)-2OH(5S,15S)); PA(20:1(11Z)/20:4(6E,8Z,11Z,14Z)+=O(5)); PA(20:1(11Z)/20:4(6E,8Z,11Z,14Z)-OH(5S)); PA(20:1(11Z)/20:4(6Z,8E,10E,14Z)-2OH(5S,12R)); PA(20:1(11Z)/20:4(7E,9E,11Z,13E)-3OH(5S,6R,15S)); PA(20:1(11Z)/20:4(8Z,11Z,14Z,17Z)); PA(20:1(11Z)/20:4(8Z,11Z,14Z,17Z)-2OH(5S,6R)); PA(20:1(11Z)/20:5(5Z,8Z,10E,14Z,17Z)-OH(12)); PA(20:1(11Z)/20:5(5Z,8Z,11Z,14Z,16E)-OH(18)); PA(20:1(11Z)/20:5(5Z,8Z,11Z,14Z,16E)-OH(18R)); PA(20:1(11Z)/20:5(5Z,8Z,11Z,14Z,17Z)); PA(20:1(11Z)/20:5(6E,8Z,11Z,14Z,17Z)-OH(5)); PA(20:1(11Z)/20:5(7Z,9Z,11E,13E,17Z)-3OH(5,6,15)); PA(20:1(11Z)/22:0); PA(20:1(11Z)/22:1(13Z)); PA(20:1(11Z)/22:2(13Z,16Z)); PA(20:1(11Z)/22:4(7Z,10Z,13Z,16Z)); PA(20:1(11Z)/22:5(4Z,7Z,10Z,13Z,16Z)); PA(20:1(11Z)/22:5(4Z,7Z,10Z,13Z,19Z)-O(16,17)); PA(20:1(11Z)/22:5(7Z,10Z,13Z,16Z,19Z)); PA(20:1(11Z)/22:6(4Z,7Z,10Z,12E,16Z,19Z)-OH(14)); PA(20:1(11Z)/22:6(4Z,7Z,10Z,13E,15E,19Z)-OH(17)); PA(20:1(11Z)/22:6(4Z,7Z,10Z,13Z,16Z,19Z)); PA(20:1(11Z)/22:6(4Z,7Z,11E,13Z,15E,19Z)-2OH(10S,17)); PA(20:1(11Z)/22:6(4Z,8Z,10Z,13Z,16Z,19Z)-OH(7)); PA(20:1(11Z)/22:6(5Z,7Z,10Z,13Z,16Z,19Z)-OH(4)); PA(20:1(11Z)/22:6(5Z,8E,10Z,13Z,15E,19Z)-2OH(7S, 17S)); PA(20:1(11Z)/24:0); PA(20:1(11Z)/24:1(15Z)); PA(20:1(11Z)/5-iso PGF2VI); PA(20:1(11Z)/6 keto-PGF1alpha); PA(20:1(11Z)/LTE4); PA(20:1(11Z)/PGD1); PA(20:1(11Z)/PGD2); PA(20:1(11Z)/PGE1); PA(20:1(11Z)/PGE2); PA(20:1(11Z)/PGF1alpha); PA(20:1(11Z)/PGF2alpha); PA(20:1(11Z)/PGJ2); PA(20:1(11Z)/TXB2); PA(20:2(11Z,14Z)/14:0); PA(20:2(11Z,14Z)/14:1(9Z)); PA(20:2(11Z,14Z)/15:0); PA(20:2(11Z,14Z)/16:0); PA(20:2(11Z,14Z)/16:1(9Z)); PA(20:2(11Z,14Z)/18:0); PA(20:2(11Z,14Z)/18:1(11Z)); PA(20:2(11Z,14Z)/18:1(12Z)-2OH(9,10)); PA(20:2(11Z,14Z)/18:1(12Z)-O(9S,10R)); PA(20:2(11Z,14Z)/18:1(9Z)); PA(20:2(11Z,14Z)/18:1(9Z)-O(12,13)); PA(20:2(11Z,14Z)/18:2(10E,12Z)+=O(9)); PA(20:2(11Z,14Z)/18:2(9Z,11E)+=O(13)); PA(20:2(11Z,14Z)/18:2(9Z,12Z)); PA(20:2(11Z,14Z)/18:3(10,12,15)-OH(9)); PA(20:2(11Z,14Z)/18:3(6Z,9Z,12Z)); PA(20:2(11Z,14Z)/18:3(9,11,15)-OH(13)); PA(20:2(11Z,14Z)/18:3(9Z,12Z,15Z)); PA(20:2(11Z,14Z)/18:4(6Z,9Z,12Z,15Z)); PA(20:2(11Z,14Z)/20:0); PA(20:2(11Z,14Z)/20:1(11Z)); PA(20:2(11Z,14Z)/20:2(11Z,14Z)); PA(20:2(11Z,14Z)/20:3(5Z,11Z,14Z)-O(8,9)); PA(20:2(11Z,14Z)/20:3(5Z,8Z,11Z)); PA(20:2(11Z,14Z)/20:3(5Z,8Z,11Z)-O(14R,15S)); PA(20:2(11Z,14Z)/20:3(5Z,8Z,14Z)-O(11S,12R)); PA(20:2(11Z,14Z)/20:3(6,8,11)-OH(5)); PA(20:2(11Z,14Z)/20:3(8Z,11Z,14Z)); PA(20:2(11Z,14Z)/20:3(8Z,11Z,14Z)-2OH(5,6)); PA(20:2(11Z,14Z)/20:3(8Z,11Z,14Z)-O(5,6)); PA(20:2(11Z,14Z)/20:4(5E,8Z,12Z,14Z)-OH(11R)); PA(20:2(11Z,14Z)/20:4(5Z,7E,11Z,14Z)-OH(9)); PA(20:2(11Z,14Z)/20:4(5Z,8Z,10E,14Z)-OH(12S)); PA(20:2(11Z,14Z)/20:4(5Z,8Z,11Z,13E)+=O(15)); PA(20:2(11Z,14Z)/20:4(5Z,8Z,11Z,13E)-OH(15S)); PA(20:2(11Z,14Z)/20:4(5Z,8Z,11Z,14Z)); PA(20:2(11Z,14Z)/20:4(5Z,8Z,11Z,14Z)-OH(16R)); PA(20:2(11Z,14Z)/20:4(5Z,8Z,11Z,14Z)-OH(17)); PA(20:2(11Z,14Z)/20:4(5Z,8Z,11Z,14Z)-OH(18R)); PA(20:2(11Z,14Z)/20:4(5Z,8Z,11Z,14Z)-OH(19S)); PA(20:2(11Z,14Z)/20:4(5Z,8Z,11Z,14Z)-OH(20)); PA(20:2(11Z,14Z)/20:4(6E,8Z,11Z,13E)-2OH(5S,15S)); PA(20:2(11Z,14Z)/20:4(6E,8Z,11Z,14Z)+=O(5)); PA(20:2(11Z,14Z)/20:4(6E,8Z,11Z,14Z)-OH(5S)); PA(20:2(11Z,14Z)/20:4(6Z,8E,10E,14Z)-2OH(5S,12R)); PA(20:2(11Z,14Z)/20:4(7E,9E,11Z,13E)-3OH(5S,6R,15S)); PA(20:2(11Z,14Z)/20:4(8Z,11Z,14Z,17Z)); PA(20:2(11Z,14Z)/20:4(8Z,11Z,14Z,17Z)-2OH(5S,6R)); PA(20:2(11Z,14Z)/20:5(5Z,8Z,10E,14Z,17Z)-OH(12)); PA(20:2(11Z,14Z)/20:5(5Z,8Z,11Z,14Z,16E)-OH(18)); PA(20:2(11Z,14Z)/20:5(5Z,8Z,11Z,14Z,16E)-OH(18R)); PA(20:2(11Z,14Z)/20:5(5Z,8Z,11Z,14Z,17Z)); PA(20:2(11Z,14Z)/20:5(6E,8Z,11Z,14Z,17Z)-OH(5)); PA(20:2(11Z,14Z)/20:5(7Z,9Z,11E,13E,17Z)-3OH(5,6,15)); PA(20:2(11Z,14Z)/22:0); PA(20:2(11Z,14Z)/22:1(13Z)); PA(20:2(11Z,14Z)/22:2(13Z,16Z)); PA(20:2(11Z,14Z)/22:4(7Z,10Z,13Z,16Z)); PA(20:2(11Z,14Z)/22:5(4Z,7Z,10Z,13Z,16Z)); PA(20:2(11Z,14Z)/22:5(4Z,7Z,10Z,13Z,19Z)-O(16,17)); PA(20:2(11Z,14Z)/22:5(7Z,10Z,13Z,16Z,19Z)); PA(20:2(11Z,14Z)/22:6(4Z,7Z,10Z,12E,16Z,19Z)-OH(14)); PA(20:2(11Z,14Z)/22:6(4Z,7Z,10Z,13E,15E,19Z)-OH(17)); PA(20:2(11Z,14Z)/22:6(4Z,7Z,10Z,13Z,16Z,19Z)); PA(20:2(11Z,14Z)/22:6(4Z,7Z,11E,13Z,15E,19Z)-2OH(10S,17)); PA(20:2(11Z,14Z)/22:6(4Z,8Z,10Z,13Z,16Z,19Z)-OH(7)); PA(20:2(11Z,14Z)/22:6(5Z,7Z,10Z,13Z,16Z,19Z)-OH(4)); PA(20:2(11Z,14Z)/22:6(5Z,8E,10Z,13Z,15E,19Z)-2OH(7S, 17S)); PA(20:2(11Z,14Z)/24:0); PA(20:2(11Z,14Z)/24:1(15Z)); PA(20:2(11Z,14Z)/5-iso PGF2VI); PA(20:2(11Z,14Z)/6 keto-PGF1alpha); PA(20:2(11Z,14Z)/LTE4); PA(20:2(11Z,14Z)/PGD1); PA(20:2(11Z,14Z)/PGD2); PA(20:2(11Z,14Z)/PGE1); PA(20:2(11Z,14Z)/PGE2); PA(20:2(11Z,14Z)/PGF1alpha); PA(20:2(11Z,14Z)/PGF2alpha); PA(20:2(11Z,14Z)/PGJ2); PA(20:2(11Z,14Z)/TXB2); PA(20:3(5Z,11Z,14Z)-O(8,9)/10:0); PA(20:3(5Z,11Z,14Z)-O(8,9)/12:0); PA(20:3(5Z,11Z,14Z)-O(8,9)/13:0); PA(20:3(5Z,11Z,14Z)-O(8,9)/14:0); PA(20:3(5Z,11Z,14Z)-O(8,9)/14:1(9Z)); PA(20:3(5Z,11Z,14Z)-O(8,9)/15:0); PA(20:3(5Z,11Z,14Z)-O(8,9)/16:0); PA(20:3(5Z,11Z,14Z)-O(8,9)/16:1(9Z)); PA(20:3(5Z,11Z,14Z)-O(8,9)/17:0); PA(20:3(5Z,11Z,14Z)-O(8,9)/18:0); PA(20:3(5Z,11Z,14Z)-O(8,9)/18:1(11Z)); PA(20:3(5Z,11Z,14Z)-O(8,9)/18:1(9Z)); PA(20:3(5Z,11Z,14Z)-O(8,9)/18:2(9Z,11Z)); PA(20:3(5Z,11Z,14Z)-O(8,9)/18:2(9Z,12Z)); PA(20:3(5Z,11Z,14Z)-O(8,9)/18:3(6Z,9Z,12Z)); PA(20:3(5Z,11Z,14Z)-O(8,9)/18:3(9Z,12Z,15Z)); PA(20:3(5Z,11Z,14Z)-O(8,9)/18:4(6Z,9Z,12Z,15Z)); PA(20:3(5Z,11Z,14Z)-O(8,9)/19:0); PA(20:3(5Z,11Z,14Z)-O(8,9)/19:2(10Z,13Z)); PA(20:3(5Z,11Z,14Z)-O(8,9)/20:0); PA(20:3(5Z,11Z,14Z)-O(8,9)/20:1(11Z)); PA(20:3(5Z,11Z,14Z)-O(8,9)/20:2(11Z,14Z)); PA(20:3(5Z,11Z,14Z)-O(8,9)/20:3(5Z,8Z,11Z)); PA(20:3(5Z,11Z,14Z)-O(8,9)/20:3(8Z,11Z,14Z)); PA(20:3(5Z,11Z,14Z)-O(8,9)/20:4(5Z,8Z,11Z,14Z)); PA(20:3(5Z,11Z,14Z)-O(8,9)/20:4(8Z,11Z,14Z,17Z)); PA(20:3(5Z,11Z,14Z)-O(8,9)/20:5(5Z,8Z,11Z,14Z,17Z)); PA(20:3(5Z,11Z,14Z)-O(8,9)/21:0); PA(20:3(5Z,11Z,14Z)-O(8,9)/22:0); PA(20:3(5Z,11Z,14Z)-O(8,9)/22:1(13Z)); PA(20:3(5Z,11Z,14Z)-O(8,9)/22:2(13Z,16Z)); PA(20:3(5Z,11Z,14Z)-O(8,9)/22:4(7Z,10Z,13Z,16Z)); PA(20:3(5Z,11Z,14Z)-O(8,9)/22:5(4Z,7Z,10Z,13Z,16Z)); PA(20:3(5Z,11Z,14Z)-O(8,9)/22:5(7Z,10Z,13Z,16Z,19Z)); PA(20:3(5Z,11Z,14Z)-O(8,9)/22:6(4Z,7Z,10Z,13Z,16Z,19Z)); PA(20:3(5Z,11Z,14Z)-O(8,9)/24:0); PA(20:3(5Z,11Z,14Z)-O(8,9)/24:1(15Z)); PA(20:3(5Z,11Z,14Z)-O(8,9)/2:0); PA(20:3(5Z,11Z,14Z)-O(8,9)/8:0); PA(20:3(5Z,11Z,14Z)-O(8,9)/a-13:0); PA(20:3(5Z,11Z,14Z)-O(8,9)/a-15:0); PA(20:3(5Z,11Z,14Z)-O(8,9)/a-17:0); PA(20:3(5Z,11Z,14Z)-O(8,9)/a-21:0); PA(20:3(5Z,11Z,14Z)-O(8,9)/a-25:0); PA(20:3(5Z,11Z,14Z)-O(8,9)/i-12:0); PA(20:3(5Z,11Z,14Z)-O(8,9)/i-13:0); PA(20:3(5Z,11Z,14Z)-O(8,9)/i-14:0); PA(20:3(5Z,11Z,14Z)-O(8,9)/i-15:0); PA(20:3(5Z,11Z,14Z)-O(8,9)/i-16:0); PA(20:3(5Z,11Z,14Z)-O(8,9)/i-17:0); PA(20:3(5Z,11Z,14Z)-O(8,9)/i-18:0); PA(20:3(5Z,11Z,14Z)-O(8,9)/i-19:0); PA(20:3(5Z,11Z,14Z)-O(8,9)/i-20:0); PA(20:3(5Z,11Z,14Z)-O(8,9)/i-21:0); PA(20:3(5Z,11Z,14Z)-O(8,9)/i-22:0); PA(20:3(5Z,11Z,14Z)-O(8,9)/i-24:0); PA(20:3(5Z,11Z,14Z)-O(8,9)/P-16:0); PA(20:3(5Z,8Z,11Z)-O(14R,15S)/10:0); PA(20:3(5Z,8Z,11Z)-O(14R,15S)/12:0); PA(20:3(5Z,8Z,11Z)-O(14R,15S)/13:0); PA(20:3(5Z,8Z,11Z)-O(14R,15S)/14:0); PA(20:3(5Z,8Z,11Z)-O(14R,15S)/14:1(9Z)); PA(20:3(5Z,8Z,11Z)-O(14R,15S)/15:0); PA(20:3(5Z,8Z,11Z)-O(14R,15S)/16:0); PA(20:3(5Z,8Z,11Z)-O(14R,15S)/16:1(9Z)); PA(20:3(5Z,8Z,11Z)-O(14R,15S)/17:0); PA(20:3(5Z,8Z,11Z)-O(14R,15S)/18:0); PA(20:3(5Z,8Z,11Z)-O(14R,15S)/18:1(11Z)); PA(20:3(5Z,8Z,11Z)-O(14R,15S)/18:1(9Z)); PA(20:3(5Z,8Z,11Z)-O(14R,15S)/18:2(9Z,11Z)); PA(20:3(5Z,8Z,11Z)-O(14R,15S)/18:2(9Z,12Z)); PA(20:3(5Z,8Z,11Z)-O(14R,15S)/18:3(6Z,9Z,12Z)); PA(20:3(5Z,8Z,11Z)-O(14R,15S)/18:3(9Z,12Z,15Z)); PA(20:3(5Z,8Z,11Z)-O(14R,15S)/18:4(6Z,9Z,12Z,15Z)); PA(20:3(5Z,8Z,11Z)-O(14R,15S)/19:0); PA(20:3(5Z,8Z,11Z)-O(14R,15S)/19:2(10Z,13Z)); PA(20:3(5Z,8Z,11Z)-O(14R,15S)/20:0); PA(20:3(5Z,8Z,11Z)-O(14R,15S)/20:1(11Z)); PA(20:3(5Z,8Z,11Z)-O(14R,15S)/20:2(11Z,14Z)); PA(20:3(5Z,8Z,11Z)-O(14R,15S)/20:3(5Z,8Z,11Z)); PA(20:3(5Z,8Z,11Z)-O(14R,15S)/20:3(8Z,11Z,14Z)); PA(20:3(5Z,8Z,11Z)-O(14R,15S)/20:4(5Z,8Z,11Z,14Z)); PA(20:3(5Z,8Z,11Z)-O(14R,15S)/20:4(8Z,11Z,14Z,17Z)); PA(20:3(5Z,8Z,11Z)-O(14R,15S)/20:5(5Z,8Z,11Z,14Z,17Z)); PA(20:3(5Z,8Z,11Z)-O(14R,15S)/21:0); PA(20:3(5Z,8Z,11Z)-O(14R,15S)/22:0); PA(20:3(5Z,8Z,11Z)-O(14R,15S)/22:1(13Z)); PA(20:3(5Z,8Z,11Z)-O(14R,15S)/22:2(13Z,16Z)); PA(20:3(5Z,8Z,11Z)-O(14R,15S)/22:4(7Z,10Z,13Z,16Z)); PA(20:3(5Z,8Z,11Z)-O(14R,15S)/22:5(4Z,7Z,10Z,13Z,16Z)); PA(20:3(5Z,8Z,11Z)-O(14R,15S)/22:5(7Z,10Z,13Z,16Z,19Z)); PA(20:3(5Z,8Z,11Z)-O(14R,15S)/22:6(4Z,7Z,10Z,13Z,16Z,19Z)); PA(20:3(5Z,8Z,11Z)-O(14R,15S)/24:0); PA(20:3(5Z,8Z,11Z)-O(14R,15S)/24:1(15Z)); PA(20:3(5Z,8Z,11Z)-O(14R,15S)/2:0); PA(20:3(5Z,8Z,11Z)-O(14R,15S)/8:0); PA(20:3(5Z,8Z,11Z)-O(14R,15S)/a-13:0); PA(20:3(5Z,8Z,11Z)-O(14R,15S)/a-15:0); PA(20:3(5Z,8Z,11Z)-O(14R,15S)/a-17:0); PA(20:3(5Z,8Z,11Z)-O(14R,15S)/a-21:0); PA(20:3(5Z,8Z,11Z)-O(14R,15S)/a-25:0); PA(20:3(5Z,8Z,11Z)-O(14R,15S)/i-12:0); PA(20:3(5Z,8Z,11Z)-O(14R,15S)/i-13:0); PA(20:3(5Z,8Z,11Z)-O(14R,15S)/i-14:0); PA(20:3(5Z,8Z,11Z)-O(14R,15S)/i-15:0); PA(20:3(5Z,8Z,11Z)-O(14R,15S)/i-16:0); PA(20:3(5Z,8Z,11Z)-O(14R,15S)/i-17:0); PA(20:3(5Z,8Z,11Z)-O(14R,15S)/i-18:0); PA(20:3(5Z,8Z,11Z)-O(14R,15S)/i-19:0); PA(20:3(5Z,8Z,11Z)-O(14R,15S)/i-20:0); PA(20:3(5Z,8Z,11Z)-O(14R,15S)/i-21:0); PA(20:3(5Z,8Z,11Z)-O(14R,15S)/i-22:0); PA(20:3(5Z,8Z,11Z)-O(14R,15S)/i-24:0); PA(20:3(5Z,8Z,11Z)-O(14R,15S)/P-16:0); PA(20:3(5Z,8Z,11Z)/14:0); PA(20:3(5Z,8Z,11Z)/14:1(9Z)); PA(20:3(5Z,8Z,11Z)/15:0); PA(20:3(5Z,8Z,11Z)/16:0); PA(20:3(5Z,8Z,11Z)/16:1(9Z)); PA(20:3(5Z,8Z,11Z)/18:0); PA(20:3(5Z,8Z,11Z)/18:1(11Z)); PA(20:3(5Z,8Z,11Z)/18:1(12Z)-2OH(9,10)); PA(20:3(5Z,8Z,11Z)/18:1(12Z)-O(9S,10R)); PA(20:3(5Z,8Z,11Z)/18:1(9Z)); PA(20:3(5Z,8Z,11Z)/18:1(9Z)-O(12,13)); PA(20:3(5Z,8Z,11Z)/18:2(10E,12Z)+=O(9)); PA(20:3(5Z,8Z,11Z)/18:2(9Z,11E)+=O(13)); PA(20:3(5Z,8Z,11Z)/18:2(9Z,12Z)); PA(20:3(5Z,8Z,11Z)/18:3(10,12,15)-OH(9)); PA(20:3(5Z,8Z,11Z)/18:3(6Z,9Z,12Z)); PA(20:3(5Z,8Z,11Z)/18:3(9,11,15)-OH(13)); PA(20:3(5Z,8Z,11Z)/18:3(9Z,12Z,15Z)); PA(20:3(5Z,8Z,11Z)/18:4(6Z,9Z,12Z,15Z)); PA(20:3(5Z,8Z,11Z)/20:0); PA(20:3(5Z,8Z,11Z)/20:1(11Z)); PA(20:3(5Z,8Z,11Z)/20:2(11Z,14Z)); PA(20:3(5Z,8Z,11Z)/20:3(5Z,11Z,14Z)-O(8,9)); PA(20:3(5Z,8Z,11Z)/20:3(5Z,8Z,11Z)); PA(20:3(5Z,8Z,11Z)/20:3(5Z,8Z,11Z)-O(14R,15S)); PA(20:3(5Z,8Z,11Z)/20:3(5Z,8Z,14Z)-O(11S,12R)); PA(20:3(5Z,8Z,11Z)/20:3(6,8,11)-OH(5)); PA(20:3(5Z,8Z,11Z)/20:3(8Z,11Z,14Z)); PA(20:3(5Z,8Z,11Z)/20:3(8Z,11Z,14Z)-2OH(5,6)); PA(20:3(5Z,8Z,11Z)/20:3(8Z,11Z,14Z)-O(5,6)); PA(20:3(5Z,8Z,11Z)/20:4(5E,8Z,12Z,14Z)-OH(11R)); PA(20:3(5Z,8Z,11Z)/20:4(5Z,7E,11Z,14Z)-OH(9)); PA(20:3(5Z,8Z,11Z)/20:4(5Z,8Z,10E,14Z)-OH(12S)); PA(20:3(5Z,8Z,11Z)/20:4(5Z,8Z,11Z,13E)+=O(15)); PA(20:3(5Z,8Z,11Z)/20:4(5Z,8Z,11Z,13E)-OH(15S)); PA(20:3(5Z,8Z,11Z)/20:4(5Z,8Z,11Z,14Z)); PA(20:3(5Z,8Z,11Z)/20:4(5Z,8Z,11Z,14Z)-OH(16R)); PA(20:3(5Z,8Z,11Z)/20:4(5Z,8Z,11Z,14Z)-OH(17)); PA(20:3(5Z,8Z,11Z)/20:4(5Z,8Z,11Z,14Z)-OH(18R)); PA(20:3(5Z,8Z,11Z)/20:4(5Z,8Z,11Z,14Z)-OH(19S)); PA(20:3(5Z,8Z,11Z)/20:4(5Z,8Z,11Z,14Z)-OH(20)); PA(20:3(5Z,8Z,11Z)/20:4(6E,8Z,11Z,13E)-2OH(5S,15S)); PA(20:3(5Z,8Z,11Z)/20:4(6E,8Z,11Z,14Z)+=O(5)); PA(20:3(5Z,8Z,11Z)/20:4(6E,8Z,11Z,14Z)-OH(5S)); PA(20:3(5Z,8Z,11Z)/20:4(6Z,8E,10E,14Z)-2OH(5S,12R)); PA(20:3(5Z,8Z,11Z)/20:4(7E,9E,11Z,13E)-3OH(5S,6R,15S)); PA(20:3(5Z,8Z,11Z)/20:4(8Z,11Z,14Z,17Z)); PA(20:3(5Z,8Z,11Z)/20:4(8Z,11Z,14Z,17Z)-2OH(5S,6R)); PA(20:3(5Z,8Z,11Z)/20:5(5Z,8Z,10E,14Z,17Z)-OH(12)); PA(20:3(5Z,8Z,11Z)/20:5(5Z,8Z,11Z,14Z,16E)-OH(18)); PA(20:3(5Z,8Z,11Z)/20:5(5Z,8Z,11Z,14Z,16E)-OH(18R)); PA(20:3(5Z,8Z,11Z)/20:5(5Z,8Z,11Z,14Z,17Z)); PA(20:3(5Z,8Z,11Z)/20:5(6E,8Z,11Z,14Z,17Z)-OH(5)); PA(20:3(5Z,8Z,11Z)/20:5(7Z,9Z,11E,13E,17Z)-3OH(5,6,15)); PA(20:3(5Z,8Z,11Z)/22:0); PA(20:3(5Z,8Z,11Z)/22:1(13Z)); PA(20:3(5Z,8Z,11Z)/22:2(13Z,16Z)); PA(20:3(5Z,8Z,11Z)/22:4(7Z,10Z,13Z,16Z)); PA(20:3(5Z,8Z,11Z)/22:5(4Z,7Z,10Z,13Z,16Z)); PA(20:3(5Z,8Z,11Z)/22:5(4Z,7Z,10Z,13Z,19Z)-O(16,17)); PA(20:3(5Z,8Z,11Z)/22:5(7Z,10Z,13Z,16Z,19Z)); PA(20:3(5Z,8Z,11Z)/22:6(4Z,7Z,10Z,12E,16Z,19Z)-OH(14)); PA(20:3(5Z,8Z,11Z)/22:6(4Z,7Z,10Z,13E,15E,19Z)-OH(17)); PA(20:3(5Z,8Z,11Z)/22:6(4Z,7Z,10Z,13Z,16Z,19Z)); PA(20:3(5Z,8Z,11Z)/22:6(4Z,7Z,11E,13Z,15E,19Z)-2OH(10S,17)); PA(20:3(5Z,8Z,11Z)/22:6(4Z,8Z,10Z,13Z,16Z,19Z)-OH(7)); PA(20:3(5Z,8Z,11Z)/22:6(5Z,7Z,10Z,13Z,16Z,19Z)-OH(4)); PA(20:3(5Z,8Z,11Z)/22:6(5Z,8E,10Z,13Z,15E,19Z)-2OH(7S, 17S)); PA(20:3(5Z,8Z,11Z)/24:0); PA(20:3(5Z,8Z,11Z)/24:1(15Z)); PA(20:3(5Z,8Z,11Z)/5-iso PGF2VI); PA(20:3(5Z,8Z,11Z)/6 keto-PGF1alpha); PA(20:3(5Z,8Z,11Z)/LTE4); PA(20:3(5Z,8Z,11Z)/PGD1); PA(20:3(5Z,8Z,11Z)/PGD2); PA(20:3(5Z,8Z,11Z)/PGE1); PA(20:3(5Z,8Z,11Z)/PGE2); PA(20:3(5Z,8Z,11Z)/PGF1alpha); PA(20:3(5Z,8Z,11Z)/PGF2alpha); PA(20:3(5Z,8Z,11Z)/PGJ2); PA(20:3(5Z,8Z,11Z)/TXB2); PA(20:3(5Z,8Z,14Z)-O(11S,12R)/10:0); PA(20:3(5Z,8Z,14Z)-O(11S,12R)/12:0); PA(20:3(5Z,8Z,14Z)-O(11S,12R)/13:0); PA(20:3(5Z,8Z,14Z)-O(11S,12R)/14:0); PA(20:3(5Z,8Z,14Z)-O(11S,12R)/14:1(9Z)); PA(20:3(5Z,8Z,14Z)-O(11S,12R)/15:0); PA(20:3(5Z,8Z,14Z)-O(11S,12R)/16:0); PA(20:3(5Z,8Z,14Z)-O(11S,12R)/16:1(9Z)); PA(20:3(5Z,8Z,14Z)-O(11S,12R)/17:0); PA(20:3(5Z,8Z,14Z)-O(11S,12R)/18:0); PA(20:3(5Z,8Z,14Z)-O(11S,12R)/18:1(11Z)); PA(20:3(5Z,8Z,14Z)-O(11S,12R)/18:1(9Z)); PA(20:3(5Z,8Z,14Z)-O(11S,12R)/18:2(9Z,11Z)); PA(20:3(5Z,8Z,14Z)-O(11S,12R)/18:2(9Z,12Z)); PA(20:3(5Z,8Z,14Z)-O(11S,12R)/18:3(6Z,9Z,12Z)); PA(20:3(5Z,8Z,14Z)-O(11S,12R)/18:3(9Z,12Z,15Z)); PA(20:3(5Z,8Z,14Z)-O(11S,12R)/18:4(6Z,9Z,12Z,15Z)); PA(20:3(5Z,8Z,14Z)-O(11S,12R)/19:0); PA(20:3(5Z,8Z,14Z)-O(11S,12R)/19:2(10Z,13Z)); PA(20:3(5Z,8Z,14Z)-O(11S,12R)/20:0); PA(20:3(5Z,8Z,14Z)-O(11S,12R)/20:1(11Z)); PA(20:3(5Z,8Z,14Z)-O(11S,12R)/20:2(11Z,14Z)); PA(20:3(5Z,8Z,14Z)-O(11S,12R)/20:3(5Z,8Z,11Z)); PA(20:3(5Z,8Z,14Z)-O(11S,12R)/20:3(8Z,11Z,14Z)); PA(20:3(5Z,8Z,14Z)-O(11S,12R)/20:4(5Z,8Z,11Z,14Z)); PA(20:3(5Z,8Z,14Z)-O(11S,12R)/20:4(8Z,11Z,14Z,17Z)); PA(20:3(5Z,8Z,14Z)-O(11S,12R)/20:5(5Z,8Z,11Z,14Z,17Z)); PA(20:3(5Z,8Z,14Z)-O(11S,12R)/21:0); PA(20:3(5Z,8Z,14Z)-O(11S,12R)/22:0); PA(20:3(5Z,8Z,14Z)-O(11S,12R)/22:1(13Z)); PA(20:3(5Z,8Z,14Z)-O(11S,12R)/22:2(13Z,16Z)); PA(20:3(5Z,8Z,14Z)-O(11S,12R)/22:4(7Z,10Z,13Z,16Z)); PA(20:3(5Z,8Z,14Z)-O(11S,12R)/22:5(4Z,7Z,10Z,13Z,16Z)); PA(20:3(5Z,8Z,14Z)-O(11S,12R)/22:5(7Z,10Z,13Z,16Z,19Z)); PA(20:3(5Z,8Z,14Z)-O(11S,12R)/22:6(4Z,7Z,10Z,13Z,16Z,19Z)); PA(20:3(5Z,8Z,14Z)-O(11S,12R)/24:0); PA(20:3(5Z,8Z,14Z)-O(11S,12R)/24:1(15Z)); PA(20:3(5Z,8Z,14Z)-O(11S,12R)/2:0); PA(20:3(5Z,8Z,14Z)-O(11S,12R)/8:0); PA(20:3(5Z,8Z,14Z)-O(11S,12R)/a-13:0); PA(20:3(5Z,8Z,14Z)-O(11S,12R)/a-15:0); PA(20:3(5Z,8Z,14Z)-O(11S,12R)/a-17:0); PA(20:3(5Z,8Z,14Z)-O(11S,12R)/a-21:0); PA(20:3(5Z,8Z,14Z)-O(11S,12R)/a-25:0); PA(20:3(5Z,8Z,14Z)-O(11S,12R)/i-12:0); PA(20:3(5Z,8Z,14Z)-O(11S,12R)/i-13:0); PA(20:3(5Z,8Z,14Z)-O(11S,12R)/i-14:0); PA(20:3(5Z,8Z,14Z)-O(11S,12R)/i-15:0); PA(20:3(5Z,8Z,14Z)-O(11S,12R)/i-16:0); PA(20:3(5Z,8Z,14Z)-O(11S,12R)/i-17:0); PA(20:3(5Z,8Z,14Z)-O(11S,12R)/i-18:0); PA(20:3(5Z,8Z,14Z)-O(11S,12R)/i-19:0); PA(20:3(5Z,8Z,14Z)-O(11S,12R)/i-20:0); PA(20:3(5Z,8Z,14Z)-O(11S,12R)/i-21:0); PA(20:3(5Z,8Z,14Z)-O(11S,12R)/i-22:0); PA(20:3(5Z,8Z,14Z)-O(11S,12R)/i-24:0); PA(20:3(5Z,8Z,14Z)-O(11S,12R)/P-16:0); PA(20:3(6,8,11)-OH(5)/10:0); PA(20:3(6,8,11)-OH(5)/12:0); PA(20:3(6,8,11)-OH(5)/13:0); PA(20:3(6,8,11)-OH(5)/14:0); PA(20:3(6,8,11)-OH(5)/14:1(9Z)); PA(20:3(6,8,11)-OH(5)/15:0); PA(20:3(6,8,11)-OH(5)/16:0); PA(20:3(6,8,11)-OH(5)/16:1(9Z)); PA(20:3(6,8,11)-OH(5)/17:0); PA(20:3(6,8,11)-OH(5)/18:0); PA(20:3(6,8,11)-OH(5)/18:1(11Z)); PA(20:3(6,8,11)-OH(5)/18:1(9Z)); PA(20:3(6,8,11)-OH(5)/18:2(9Z,11Z)); PA(20:3(6,8,11)-OH(5)/18:2(9Z,12Z)); PA(20:3(6,8,11)-OH(5)/18:3(6Z,9Z,12Z)); PA(20:3(6,8,11)-OH(5)/18:3(9Z,12Z,15Z)); PA(20:3(6,8,11)-OH(5)/18:4(6Z,9Z,12Z,15Z)); PA(20:3(6,8,11)-OH(5)/19:0); PA(20:3(6,8,11)-OH(5)/19:2(10Z,13Z)); PA(20:3(6,8,11)-OH(5)/20:0); PA(20:3(6,8,11)-OH(5)/20:1(11Z)); PA(20:3(6,8,11)-OH(5)/20:2(11Z,14Z)); PA(20:3(6,8,11)-OH(5)/20:3(5Z,8Z,11Z)); PA(20:3(6,8,11)-OH(5)/20:3(8Z,11Z,14Z)); PA(20:3(6,8,11)-OH(5)/20:4(5Z,8Z,11Z,14Z)); PA(20:3(6,8,11)-OH(5)/20:4(8Z,11Z,14Z,17Z)); PA(20:3(6,8,11)-OH(5)/20:5(5Z,8Z,11Z,14Z,17Z)); PA(20:3(6,8,11)-OH(5)/21:0); PA(20:3(6,8,11)-OH(5)/22:0); PA(20:3(6,8,11)-OH(5)/22:1(13Z)); PA(20:3(6,8,11)-OH(5)/22:2(13Z,16Z)); PA(20:3(6,8,11)-OH(5)/22:4(7Z,10Z,13Z,16Z)); PA(20:3(6,8,11)-OH(5)/22:5(4Z,7Z,10Z,13Z,16Z)); PA(20:3(6,8,11)-OH(5)/22:5(7Z,10Z,13Z,16Z,19Z)); PA(20:3(6,8,11)-OH(5)/22:6(4Z,7Z,10Z,13Z,16Z,19Z)); PA(20:3(6,8,11)-OH(5)/24:0); PA(20:3(6,8,11)-OH(5)/24:1(15Z)); PA(20:3(6,8,11)-OH(5)/2:0); PA(20:3(6,8,11)-OH(5)/8:0); PA(20:3(6,8,11)-OH(5)/a-13:0); PA(20:3(6,8,11)-OH(5)/a-15:0); PA(20:3(6,8,11)-OH(5)/a-17:0); PA(20:3(6,8,11)-OH(5)/a-21:0); PA(20:3(6,8,11)-OH(5)/a-25:0); PA(20:3(6,8,11)-OH(5)/i-12:0); PA(20:3(6,8,11)-OH(5)/i-13:0); PA(20:3(6,8,11)-OH(5)/i-14:0); PA(20:3(6,8,11)-OH(5)/i-15:0); PA(20:3(6,8,11)-OH(5)/i-16:0)